Fatty acid synthesis in Homo sapiens (part 1 of 2)
Subsystem of Th17_SpecificModel_matlab (HelikarLab/COMO), a genome-scale metabolic model of Homo sapiens. It holds 211 reactions and 52 genes.

1. Linoleoyl-CoA, hydrogen-donor:oxygen oxidoreductase, EC 1.14.99.25
   H+ + Linoleic Coenzyme A + NADH + Oxygen → 2 H2O + Gamma-Linolenoyl Coenzyme A + NAD+  (cytoplasm)
   Genes: FADS2 or FADS1
   Note: for homo sapiens, noted to actually be NADH-cyt b5, using NADH at present NJ

2. Fatty-acyl-CoA elongation (n-C18:3CoA), EC 2.3.1.86
   5 H+ + Gamma-Linolenoyl Coenzyme A + Malonyl Coenzyme A + 4 NADPH + Oxygen → CO2 + CoA + Dihomo-Gamma-Linolenyl Coenzyme A + 3 H2O + 4 NADP+  (cytoplasm)
   Genes: ELOVL4 or ELOVL6 or ELOVL5 or ELOVL2
   Note: fatty acid elongation step NJ

3. Fatty acyl-CoA desaturase (n-C20:3CoA -> n-C20:4CoA), EC 1.14.19.1
   Dihomo-Gamma-Linolenyl Coenzyme A + H+ + NADH + Oxygen → Arachidonoyl Coenzyme A + 2 H2O + NAD+  (cytoplasm)
   Genes: FADS1
   Note: for homo sapiens, noted to actually be NADH-cyt b5, using NADH at present NJ

4. Fatty-acyl-CoA elongation (n-C20:4CoA), EC 2.3.1.86
   Arachidonoyl Coenzyme A + 5 H+ + Malonyl Coenzyme A + 4 NADPH + Oxygen → Adrenoyl Coenzyme A + CO2 + CoA + 3 H2O + 4 NADP+  (cytoplasm)
   Genes: ELOVL4 or ELOVL6 or ELOVL5 or ELOVL2
   Note: fatty acid elongation step NJ

5. HMR 2393, EC 2.3.1.85
   Adrenoyl Coenzyme A + H+ + NADPH + Oxygen → (4Z,7Z,10Z,13Z,16Z)-Docosapentaenoyl Coenzyme A + 2 H2O + NADP+  (cytoplasm)

6. Very-Long-Chain 3-Oxoacyl Coenzyme A Synthase, EC 2.3.1.199
   Adrenoyl Coenzyme A + H+ + Malonyl Coenzyme A → 3-Oxo-Tetracosa-9,12,15,18-All-Cis-Tetraenoyl Coenzyme A + CO2 + CoA  (cytoplasm)
   Genes: ELOVL5 or ELOVL1 or ELOVL4 or ELOVL3 or ELOVL7 or ELOVL6 or ELOVL2

7. HMR 2380, EC 1.14.19.-
   Dihomo-Gamma-Linolenyl Coenzyme A + H+ + NADPH + Oxygen → Arachidonoyl Coenzyme A + 2 H2O + NADP+  (cytoplasm)
   Genes: FADS2 or FADS1 or FADS3

8. Fatty acyl-CoA desaturase (n-C22:4CoA -> n-C22:5CoA), EC 1.14.19.1
   Adrenoyl Coenzyme A + H+ + NADH + Oxygen → (4Z,7Z,10Z,13Z,16Z)-Docosapentaenoyl Coenzyme A + 2 H2O + NAD+  (peroxisome)

9. Fatty acyl-CoA desaturase (n-C22:5CoA -> n-C22:6CoA), EC 1.14.19.1
   Docosa-7,10,13,16,19-All-Cis-Pentaenoyl Coenzyme A + H+ + NADH + Oxygen → Cervonyl Coenzyme A + 2 H2O + NAD+  (peroxisome)

10. Fatty acyl CoA synthase  n C80CoA   lumped reaction, EC 2.3.1.86
   Acetyl Coenzyme A + 9 H+ + 3 Malonyl Coenzyme A + 6 NADPH → 3 CO2 + 3 CoA + 3 H2O + 6 NADP+ + Octanoyl Coenzyme A (N-C8:0 Coenzyme A)  (cytoplasm)
   Genes: FASN

11. Fatty acyl CoA synthase  n C100CoA, EC 2.3.1.86
   3 H+ + Malonyl Coenzyme A + 2 NADPH + Octanoyl Coenzyme A (N-C8:0 Coenzyme A) → CO2 + CoA + Decanoyl Coenzyme A (N-C10:0 Coenzyme A) + H2O + 2 NADP+  (cytoplasm)
   Genes: ((FASN)) or ((FASN) and (ELOVL6)) and ((ELOVL5)) and ((ELOVL2))

12. Fatty acyl CoA synthase  n C120CoA, EC 2.3.1.86
   Decanoyl Coenzyme A (N-C10:0 Coenzyme A) + 3 H+ + Malonyl Coenzyme A + 2 NADPH → CO2 + CoA + Lauroyl Coenzyme A + H2O + 2 NADP+  (cytoplasm)
   Genes: ((FASN)) or ((FASN) and (ELOVL6)) and ((ELOVL5)) and ((ELOVL2))

13. Fatty acyl CoA synthase  n C140CoA, EC 2.3.1.86
   Lauroyl Coenzyme A + 3 H+ + Malonyl Coenzyme A + 2 NADPH → CO2 + CoA + H2O + 2 NADP+ + Myristoyl Coenzyme A  (cytoplasm)
   Genes: ((FASN)) or ((FASN) and (ELOVL6)) and ((ELOVL5)) and ((ELOVL2))

14. Fatty acyl CoA synthase  n C160CoA, EC 2.3.1.86
   3 H+ + Malonyl Coenzyme A + 2 NADPH + Myristoyl Coenzyme A → CO2 + CoA + H2O + 2 NADP+ + Palmitoyl Coenzyme A (N-C16:0 Coenzyme A)  (cytoplasm)
   Genes: ((FASN)) or ((FASN) and (ELOVL6)) and ((ELOVL5)) and ((ELOVL2))

15. Palmitoyl-CoA desaturase (n-C16:0CoA -> n-C16:1CoA), EC 1.14.19.1
   H+ + NADH + Oxygen + Palmitoyl Coenzyme A (N-C16:0 Coenzyme A) → 2 H2O + Palmitoleyl Coenzyme A + NAD+  (cytoplasm)
   Genes: SCD
   Note: for homo sapiens, noted to actually be NADH-cyt b5, using NADH at present NJ

16. RE3241, EC 2.3.1.16
   H+ + Palmitoleyl Coenzyme A + Malonyl Coenzyme A → 3-Oxo-Cis-9-Octadecenoyl Coenzyme A + CO2 + CoA  (cytoplasm)
   Genes: ELOVL4 or ELOVL6 or ELOVL5 or ELOVL2

17. RE3242, EC 2.3.1.16
   3-Oxo-Cis-9-Octadecenoyl Coenzyme A + H+ + NADPH ⇌ 3(S)-Hydroxy-Cis-9-Octadecenoyl Coenzyme A + NADP+  (cytoplasm)

18. RE3243, EC 4.2.1.17
   3(S)-Hydroxy-Cis-9-Octadecenoyl Coenzyme A ⇌ Trans,Cis-2,9-Octadecadienoyl Coenzyme A + H2O  (cytoplasm)

19. RE3244, EC 5.1.99.4
   Trans,Cis-2,9-Octadecadienoyl Coenzyme A + H+ + NADPH ⇌ NADP+ + Octadecenoyl Coenzyme A (N-C18:1 Coenzyme A)  (cytoplasm)
   Note: IT - fixed proton

20. HMR 2359, EC 1.14.19.-
   H+ + NADPH + Oxygen + Octadecenoyl Coenzyme A (N-C18:1 Coenzyme A) → 2 H2O + (6Z,9Z)-Octadecadienoyl Coenzyme A + NADP+  (cytoplasm)
   Genes: FADS2 or FADS1 or FADS3

21. Very-Long-Chain 3-Oxoacyl Coenzyme A Synthase, EC 2.3.1.199
   H+ + (6Z,9Z)-Octadecadienoyl Coenzyme A + Malonyl Coenzyme A → 3-Oxo-Eicosadienoyl Coenzyme A + CO2 + CoA  (cytoplasm)
   Genes: ELOVL5 or ELOVL1 or ELOVL4 or ELOVL3 or ELOVL7 or ELOVL6 or ELOVL2

22. Very-Long-Chain 3-Oxoacyl Coenzyme A Reductase, EC 1.1.1.330
   3-Oxo-Eicosadienoyl Coenzyme A + H+ + NADPH → 3(S)-Hydroxy-3-Oxo-Eicosadienoyl Coenzyme A + NADP+  (cytoplasm)
   Genes: HSD17B12

23. Very-Long-Chain (3R)-3-Hydroxyacyl Coenzyme A Dehydratase, EC 4.2.1.134
   3(S)-Hydroxy-3-Oxo-Eicosadienoyl Coenzyme A → Trans,Cis-2,8,11-Eicosatrienoyl Coenzyme A + H2O  (cytoplasm)
   Genes: HACD3 or HIGD2A or HACD1 or HACD4 or HACD2

24. Very-Long-Chain Enoyl Coenzyme A Reductase, EC 1.3.1.93
   Trans,Cis-2,8,11-Eicosatrienoyl Coenzyme A + H+ + NADPH → 8Z,11Z-Eicosadienoyl Coenzyme A + NADP+  (cytoplasm)
   Genes: TECR or TECRL

25. HMR 2365, EC 1.14.19.-
   8Z,11Z-Eicosadienoyl Coenzyme A + H+ + NADPH + Oxygen → 5Z,8Z,11Z-Eicosatrienoyl Coenzyme A + 2 H2O + NADP+  (cytoplasm)
   Genes: FADS2 or FADS1 or FADS3

26. RE3224
   H+ + Malonyl Coenzyme A + Octadecenoyl Coenzyme A (N-C18:1 Coenzyme A) → 3-Oxo-11-Cis-Eicosenoyl Coenzyme A + CO2 + CoA  (cytoplasm)
   Genes: ELOVL4 or ELOVL6 or ELOVL5 or ELOVL2

27. RE3227
   3-Oxo-11-Cis-Eicosenoyl Coenzyme A + H+ + NADPH ⇌ 3(S)-Hydroxy-11-Cis-Eicosenoyl Coenzyme A + NADP+  (cytoplasm)

28. RE3228
   3(S)-Hydroxy-11-Cis-Eicosenoyl Coenzyme A ⇌ Trans,Cis-2,11-Eicosadienoyl Coenzyme A + H2O  (cytoplasm)

29. RE3229
   Trans,Cis-2,11-Eicosadienoyl Coenzyme A + H+ + NADPH ⇌ 11Z-Eicosenoyl Coenzyme A + NADP+  (cytoplasm)

30. RE3225
   11Z-Eicosenoyl Coenzyme A + H+ + Malonyl Coenzyme A → 3-Oxo-13Cis-Docosenoyl Coenzyme A + CO2 + CoA  (cytoplasm)
   Genes: ELOVL4 or ELOVL6 or ELOVL5 or ELOVL2

31. RE3230
   3-Oxo-13Cis-Docosenoyl Coenzyme A + H+ + NADPH ⇌ 3(S)-Hydroxy-13Cis-Docosenoyl Coenzyme A + NADP+  (cytoplasm)

32. RE3231
   3(S)-Hydroxy-13Cis-Docosenoyl Coenzyme A ⇌ Trans,Cis-2,13-Docosadienoyl Coenzyme A + H2O  (cytoplasm)

33. RE3232
   Trans,Cis-2,13-Docosadienoyl Coenzyme A + H+ + NADPH ⇌ Docosenoyl Coenzyme A + NADP+  (cytoplasm)

34. RE3226
   Docosenoyl Coenzyme A + H+ + Malonyl Coenzyme A → 3-Oxo-Cis-15-Tetracosaenoyl Coenzyme A + CO2 + CoA  (cytoplasm)
   Genes: ELOVL4 or ELOVL6 or ELOVL5 or ELOVL2

35. RE3234
   3-Oxo-Cis-15-Tetracosaenoyl Coenzyme A + H+ + NADPH ⇌ 3(S)-Hydroxy-Cis-15-Tetracosaenoyl Coenzyme A + NADP+  (cytoplasm)

36. RE3235, EC 1.1.1.35
   3(S)-Hydroxy-Cis-15-Tetracosaenoyl Coenzyme A ⇌ Trans,Cis-2,15-Tetracosadienoyl Coenzyme A + H2O  (cytoplasm)

37. RE3236
   Trans,Cis-2,15-Tetracosadienoyl Coenzyme A + H+ + NADPH ⇌ NADP+ + Cis-15-Tetracosenoyl Coenzyme A  (cytoplasm)

38. Very-Long-Chain 3-Oxoacyl Coenzyme A Synthase, EC 2.3.1.199
   H+ + Malonyl Coenzyme A + Cis-15-Tetracosenoyl Coenzyme A → 3-Oxo-Hexacosenoyl Coenzyme A + CO2 + CoA  (cytoplasm)
   Genes: ELOVL5 or ELOVL1 or ELOVL4 or ELOVL3 or ELOVL7 or ELOVL6 or ELOVL2

39. Very-Long-Chain 3-Oxoacyl Coenzyme A Reductase, EC 1.1.1.330
   3-Oxo-Hexacosenoyl Coenzyme A + H+ + NADPH → 3(S)-Hydroxy-Hexacosenoyl Coenzyme A + NADP+  (cytoplasm)
   Genes: HSD17B12

40. Very-Long-Chain (3R)-3-Hydroxyacyl Coenzyme A Dehydratase, EC 4.2.1.134
   3(S)-Hydroxy-Hexacosenoyl Coenzyme A → Trans,Cis-2,17-Hexacosadienoyl Coenzyme A + H2O  (cytoplasm)
   Genes: HACD3 or HIGD2A or HACD1 or HACD4 or HACD2

41. Very-Long-Chain Enoyl Coenzyme A Reductase, EC 1.3.1.93
   Trans,Cis-2,17-Hexacosadienoyl Coenzyme A + H+ + NADPH → 17Z-Hexacosenoyl Coenzyme A + NADP+  (cytoplasm)
   Genes: TECR or TECRL

42. RE3237, EC 1.3.99.3
   H2O + Cis-15-Tetracosenoyl Coenzyme A ⇌ CoA + H+ + Nervonic Acid  (cytoplasm)

43. RE3239, EC 1.3.99.3
   Docosenoyl Coenzyme A + H2O ⇌ CoA + 13-Docosenoate + H+  (cytoplasm)

44. Long-Chain-Fatty-Acid Coenzyme A Ligase, EC 6.2.1.3
   ATP + CoA + 13-Docosenoate → Docosenoyl Coenzyme A + AMP + Diphosphate  (cytoplasm)
   Genes: ACSL4 or ACSBG1 or ACSL3 or ACSBG2 or SLC27A2 or ACSL1 or ACSL6 or ACSL5

45. RE3238, EC 1.3.99.3
   11Z-Eicosenoyl Coenzyme A + H2O ⇌ 11-Cis-Eicosenoate + CoA + H+  (cytoplasm)

46. Long-Chain-Fatty-Acid Coenzyme A Ligase, EC 6.2.1.3
   11-Cis-Eicosenoate + ATP + CoA → 11Z-Eicosenoyl Coenzyme A + AMP + Diphosphate  (cytoplasm)
   Genes: ACSL4 or ACSBG1 or ACSL3 or ACSBG2 or SLC27A2 or ACSL1 or ACSL6 or ACSL5

47. RE3245C, EC 1.14.18.1
   H2O + Octadecenoyl Coenzyme A (N-C18:1 Coenzyme A) ⇌ CoA + H+ + Octadecenoate (N-C18:1)  (cytoplasm)
   Note: IT - fixed proton

48. Fatty acyl CoA synthase  n C180CoA, EC 2.3.1.86
   3 H+ + Malonyl Coenzyme A + 2 NADPH + Palmitoyl Coenzyme A (N-C16:0 Coenzyme A) → CO2 + CoA + H2O + 2 NADP+ + Stearoyl Coenzyme A (N-C18:0 Coenzyme A)  (cytoplasm)
   Genes: ((FASN)) or ((FASN) and (ELOVL6)) and ((ELOVL5)) and ((ELOVL2))

49. Stearoyl-CoA desaturase (n-C18:0CoA -> n-C18:1CoA), EC 1.14.19.1
   H+ + NADH + Oxygen + Stearoyl Coenzyme A (N-C18:0 Coenzyme A) → 2 H2O + NAD+ + Octadecenoyl Coenzyme A (N-C18:1 Coenzyme A)  (cytoplasm)
   Genes: SCD
   Note: for homo sapiens, noted to actually be NADH-cyt b5, using NADH at present NJ

50. RE0344C, EC 3.1.2.2
   H2O + Stearoyl Coenzyme A (N-C18:0 Coenzyme A) ⇌ CoA + H+ + Octadecanoate (N-C18:0)  (cytoplasm)
   Genes: ACOT6 or ACOT1 or BAAT

51. RE0565, EC 2.3.1.199
   H+ + Malonyl Coenzyme A + Stearoyl Coenzyme A (N-C18:0 Coenzyme A) → 3-Oxoeicosanoyl Coenzyme A + CO2 + CoA  (cytoplasm)
   Genes: ELOVL4 or ELOVL6 or ELOVL5 or ELOVL2

52. RE0566
   3-Oxoeicosanoyl Coenzyme A + H+ + NADPH ⇌ 3-Hydroxyeicosanoyl Coenzyme A + NADP+  (cytoplasm)

53. RE0567
   3-Hydroxyeicosanoyl Coenzyme A ⇌ (2E)-Eicosenoyl Coenzyme A + H2O  (cytoplasm)

54. RE0568
   (2E)-Eicosenoyl Coenzyme A + H+ + NADPH ⇌ Arachidoyl Coenzyme A + NADP+  (cytoplasm)
   Genes: RPL14

55. RE0569
   Arachidoyl Coenzyme A + H+ + Malonyl Coenzyme A → 3-Oxodocosanoyl Coenzyme A + CO2 + CoA  (cytoplasm)
   Genes: ELOVL4 or ELOVL6 or ELOVL5 or ELOVL2

56. RE0570, EC 1.1.1.330
   3-Oxodocosanoyl Coenzyme A + H+ + NADPH ⇌ 3-Hydroxydocosanoyl Coenzyme A + NADP+  (cytoplasm)

57. RE0571, EC 4.2.1.134
   3-Hydroxydocosanoyl Coenzyme A ⇌ (2E)-Docosenoyl Coenzyme A + H2O  (cytoplasm)

58. Very-Long-Chain Enoyl Coenzyme A Reductase, EC 1.3.1.93
   (2E)-Docosenoyl Coenzyme A + H+ + NADPH → Docosanoyl Coenzyme A + NADP+  (cytoplasm)
   Genes: TECR or TECRL

59. Very-Long-Chain 3-Oxoacyl Coenzyme A Synthase, EC 2.3.1.199
   Docosanoyl Coenzyme A + H+ + Malonyl Coenzyme A → 3-Oxotetracosanoyl Coenzyme A + CO2 + CoA  (cytoplasm)
   Genes: ELOVL5 or ELOVL1 or ELOVL4 or ELOVL3 or ELOVL7 or ELOVL6 or ELOVL2

60. RE0574, EC 1.1.1.330
   3-Oxotetracosanoyl Coenzyme A + H+ + NADPH ⇌ 3-Hydroxytetracosanoyl Coenzyme A + NADP+  (cytoplasm)

61. RE0575
   3-Hydroxytetracosanoyl Coenzyme A ⇌ (2E)-Tetracosenoyl Coenzyme A + H2O  (cytoplasm)

62. RE0576
   (2E)-Tetracosenoyl Coenzyme A + H+ + NADPH ⇌ NADP+ + Tetracosanoyl Coenzyme A  (cytoplasm)

63. Very-Long-Chain 3-Oxoacyl Coenzyme A Synthase, EC 2.3.1.199
   H+ + Malonyl Coenzyme A + Tetracosanoyl Coenzyme A → 3-Oxohexacosyl Coenzyme A + CO2 + CoA  (cytoplasm)
   Genes: ELOVL5 or ELOVL1 or ELOVL4 or ELOVL3 or ELOVL7 or ELOVL6 or ELOVL2

64. Very-Long-Chain 3-Oxoacyl Coenzyme A Reductase, EC 1.1.1.330
   3-Oxohexacosyl Coenzyme A + H+ + NADPH → 3-Hydroxyhexacosanoyl Coenzyme A + NADP+  (cytoplasm)
   Genes: HSD17B12

65. Very-Long-Chain (3R)-3-Hydroxyacyl Coenzyme A Dehydratase, EC 4.2.1.134
   3-Hydroxyhexacosanoyl Coenzyme A → (2E)-Hexacosenoyl Coenzyme A + H2O  (cytoplasm)
   Genes: HACD3 or HIGD2A or HACD1 or HACD4 or HACD2

66. Very-Long-Chain Enoyl Coenzyme A Reductase, EC 1.3.1.93
   (2E)-Hexacosenoyl Coenzyme A + H+ + NADPH → Hexacosanoyl Coenzyme A + NADP+  (cytoplasm)
   Genes: TECR or TECRL

67. RE0579, EC 3.1.2.2
   H2O + Tetracosanoyl Coenzyme A ⇌ CoA + H+ + Lignocerate  (cytoplasm)
   Genes: ACOT6 or ACOT1 or BAAT

68. Palmitoyl Coenzyme A Hydrolase, EC 3.1.2.2
   Docosanoyl Coenzyme A + H2O ⇌ CoA + Docosanoic Acid + H+  (cytoplasm)
   Genes: ACOT6 or ACOT1 or BAAT

69. Palmitoyl Coenzyme A Hydrolase, EC 3.1.2.2
   Arachidoyl Coenzyme A + H2O ⇌ Arachidic Acid + CoA + H+  (cytoplasm)
   Genes: ACOT6 or ACOT1 or BAAT

70. Very-Long-Chain 3-Oxoacyl Coenzyme A Synthase, EC 2.3.1.199
   H+ + Malonyl Coenzyme A + Palmitoyl Coenzyme A (N-C16:0 Coenzyme A) → 3-Oxooctadecanoyl Coenzyme A + CO2 + CoA  (cytoplasm)
   Genes: ELOVL5 or ELOVL1 or ELOVL4 or ELOVL3 or ELOVL7 or ELOVL6 or ELOVL2

71. RE0581, EC 1.1.1.2
   3-Oxooctadecanoyl Coenzyme A + H+ + NADPH ⇌ 3-Hydroxyoctadecanoyl Coenzyme A + NADP+  (cytoplasm)

72. Very-Long-Chain (3R)-3-Hydroxyacyl Coenzyme A Dehydratase, EC 4.2.1.134
   3-Hydroxyoctadecanoyl Coenzyme A → H2O + (2E)-Octadecenoyl Coenzyme A  (cytoplasm)
   Genes: HACD3 or HIGD2A or HACD1 or HACD4 or HACD2

73. RE0583C, EC 2.7.4.6
   NADPH + (2E)-Octadecenoyl Coenzyme A → 3 H+ + NADP+ + Stearoyl Coenzyme A (N-C18:0 Coenzyme A)  (cytoplasm)

74. Long-Chain-Fatty-Acid Coenzyme A Ligase, EC 6.2.1.3
   ATP + CoA + Dodecanoic Acid → AMP + Lauroyl Coenzyme A + Diphosphate  (cytoplasm)
   Genes: ACSL4 or ACSBG1 or ACSL3 or ACSBG2 or SLC27A2 or ACSL1 or ACSL6 or ACSL5

75. Long-Chain-Fatty-Acid Coenzyme A Ligase, EC 6.2.1.3
   Tridecanoic Acid + ATP + CoA → Tridecanoyl Coenzyme A + AMP + Diphosphate  (cytoplasm)
   Genes: ACSL4 or ACSBG1 or ACSL3 or ACSBG2 or SLC27A2 or ACSL1 or ACSL6 or ACSL5

76. Long-Chain-Fatty-Acid Coenzyme A Ligase, EC 6.2.1.3
   ATP + CoA + 9E-Tetradecenoic Acid (N-C14:1) → 9E-Tetradecenoyl Coenzyme A + AMP + Diphosphate  (cytoplasm)
   Genes: ACSL4 or ACSBG1 or ACSL3 or ACSBG2 or SLC27A2 or ACSL1 or ACSL6 or ACSL5

77. Long-Chain-Fatty-Acid Coenzyme A Ligase, EC 6.2.1.3
   7Z-Tetradecenoic Acid + ATP + CoA → Cis-Myrist-7-Enoyl Coenzyme A + AMP + Diphosphate  (cytoplasm)
   Genes: ACSL4 or ACSBG1 or ACSL3 or ACSBG2 or SLC27A2 or ACSL1 or ACSL6 or ACSL5

78. Long-Chain-Fatty-Acid Coenzyme A Ligase, EC 6.2.1.3
   5Z-Tetradecenoic Acid + ATP + CoA → 5Z-Tetradecenoyl Coenzyme A + AMP + Diphosphate  (cytoplasm)
   Genes: ACSL4 or ACSBG1 or ACSL3 or ACSBG2 or SLC27A2 or ACSL1 or ACSL6 or ACSL5

79. Long-Chain-Fatty-Acid Coenzyme A Ligase, EC 6.2.1.3
   7Z-Hexadecenoic Acid + ATP + CoA → 7Z-Hexadecenoyl Coenzyme A + AMP + Diphosphate  (cytoplasm)
   Genes: ACSL4 or ACSBG1 or ACSL3 or ACSBG2 or SLC27A2 or ACSL1 or ACSL6 or ACSL5

80. Long-Chain-Fatty-Acid Coenzyme A Ligase, EC 6.2.1.3
   10Z-Heptadecenoic Acid + ATP + CoA → 10Z-Heptadecenoyl Coenzyme A + AMP + Diphosphate  (cytoplasm)
   Genes: ACSL4 or ACSBG1 or ACSL3 or ACSBG2 or SLC27A2 or ACSL1 or ACSL6 or ACSL5

81. Long-Chain-Fatty-Acid Coenzyme A Ligase, EC 6.2.1.3
   9Z-Heptadecenoic Acid + ATP + CoA → 9Z-Heptadecenoyl Coenzyme A + AMP + Diphosphate  (cytoplasm)
   Genes: ACSL4 or ACSBG1 or ACSL3 or ACSBG2 or SLC27A2 or ACSL1 or ACSL6 or ACSL5

82. Long-Chain-Fatty-Acid Coenzyme A Ligase, EC 6.2.1.3
   13Z-Octadecenoic Acid + ATP + CoA → 13Z-Octadecenoyl Coenzyme A + AMP + Diphosphate  (cytoplasm)
   Genes: ACSL4 or ACSBG1 or ACSL3 or ACSBG2 or SLC27A2 or ACSL1 or ACSL6 or ACSL5

83. HMR_0259, EC 6.2.1.3
   ATP + CoA + Vaccenic Acid → AMP + Diphosphate + 11Z-Octadecenoyl Coenzyme A  (cytoplasm)
   Genes: ACSL4 or ACSBG1 or ACSL3 or ACSBG2 or SLC27A2 or ACSL1 or ACSL6 or ACSL5

84. Very-Long-Chain 3-Oxoacyl Coenzyme A Synthase, EC 2.3.1.199
   H+ + Malonyl Coenzyme A + 11Z-Octadecenoyl Coenzyme A → 3-Oxo-13-Cis-Eicosenoyl Coenzyme A + CO2 + CoA  (cytoplasm)
   Genes: ELOVL5 or ELOVL1 or ELOVL4 or ELOVL3 or ELOVL7 or ELOVL6 or ELOVL2

85. Very-Long-Chain 3-Oxoacyl Coenzyme A Reductase, EC 1.1.1.330
   3-Oxo-13-Cis-Eicosenoyl Coenzyme A + H+ + NADPH → 3(S)-Hydroxy-13-Cis-Eicosenoyl Coenzyme A + NADP+  (cytoplasm)
   Genes: HSD17B12

86. Very-Long-Chain (3R)-3-Hydroxyacyl Coenzyme A Dehydratase, EC 4.2.1.134
   3(S)-Hydroxy-13-Cis-Eicosenoyl Coenzyme A → Trans,Cis-2,13-Eicosadienoyl Coenzyme A + H2O  (cytoplasm)
   Genes: HACD3 or HIGD2A or HACD1 or HACD4 or HACD2

87. Very-Long-Chain Enoyl Coenzyme A Reductase, EC 1.3.1.93
   Trans,Cis-2,13-Eicosadienoyl Coenzyme A + H+ + NADPH → 13Z-Eicosenoyl Coenzyme A + NADP+  (cytoplasm)
   Genes: TECR or TECRL

88. Long-Chain-Fatty-Acid Coenzyme A Ligase, EC 6.2.1.3
   ATP + CoA + (9E)-Octadecenoic Acid → 9E-Octadecenoic Acid + AMP + Diphosphate  (cytoplasm)
   Genes: ACSL4 or ACSBG1 or ACSL3 or ACSBG2 or SLC27A2 or ACSL1 or ACSL6 or ACSL5

89. Long-Chain-Fatty-Acid Coenzyme A Ligase, EC 6.2.1.3
   7Z-Octadecenoic Acid + ATP + CoA → 13Z-Octadecenoyl Coenzyme A + AMP + Diphosphate  (cytoplasm)
   Genes: ACSL4 or ACSBG1 or ACSL3 or ACSBG2 or SLC27A2 or ACSL1 or ACSL6 or ACSL5

90. Long-Chain-Fatty-Acid Coenzyme A Ligase, EC 6.2.1.3
   Nonadecanoic Acid + ATP + CoA → Nonadecanoyl Coenzyme A + AMP + Diphosphate  (cytoplasm)
   Genes: ACSL4 or ACSBG1 or ACSL3 or ACSBG2 or SLC27A2 or ACSL1 or ACSL6 or ACSL5

91. Very-Long-Chain 3-Oxoacyl Coenzyme A Synthase, EC 2.3.1.199
   Nonadecanoyl Coenzyme A + H+ + Malonyl Coenzyme A → 3-Oxoheneicosanoyl Coenzyme A + CO2 + CoA  (cytoplasm)
   Genes: ELOVL5 or ELOVL1 or ELOVL4 or ELOVL3 or ELOVL7 or ELOVL6 or ELOVL2

92. Very-Long-Chain 3-Oxoacyl Coenzyme A Reductase, EC 1.1.1.330
   3-Oxoheneicosanoyl Coenzyme A + H+ + NADPH → 3-Hydroxyheneicosanoyl Coenzyme A + NADP+  (cytoplasm)
   Genes: HSD17B12

93. Very-Long-Chain (3R)-3-Hydroxyacyl Coenzyme A Dehydratase, EC 4.2.1.134
   3-Hydroxyheneicosanoyl Coenzyme A → (2E)-Heneicosenoyl Coenzyme A + H2O  (cytoplasm)
   Genes: HACD3 or HIGD2A or HACD1 or HACD4 or HACD2

94. Very-Long-Chain Enoyl Coenzyme A Reductase, EC 1.3.1.93
   (2E)-Heneicosenoyl Coenzyme A + H+ + NADPH → Heneicosanoyl Coenzyme A + NADP+  (cytoplasm)
   Genes: TECR or TECRL

95. Very-Long-Chain 3-Oxoacyl Coenzyme A Synthase, EC 2.3.1.199
   Heneicosanoyl Coenzyme A + H+ + Malonyl Coenzyme A → 3-Oxotricosanoyl Coenzyme A + CO2 + CoA  (cytoplasm)
   Genes: ELOVL5 or ELOVL1 or ELOVL4 or ELOVL3 or ELOVL7 or ELOVL6 or ELOVL2

96. Very-Long-Chain 3-Oxoacyl Coenzyme A Reductase, EC 1.1.1.330
   3-Oxotricosanoyl Coenzyme A + H+ + NADPH → 3-Hydroxytricosanoyl Coenzyme A + NADP+  (cytoplasm)
   Genes: HSD17B12

97. Very-Long-Chain (3R)-3-Hydroxyacyl Coenzyme A Dehydratase, EC 4.2.1.134
   3-Hydroxytricosanoyl Coenzyme A → (2E)-Tricosenoyl Coenzyme A + H2O  (cytoplasm)
   Genes: HACD3 or HIGD2A or HACD1 or HACD4 or HACD2

98. Very-Long-Chain Enoyl Coenzyme A Reductase, EC 1.3.1.93
   (2E)-Tricosenoyl Coenzyme A + H+ + NADPH → Tricosanoyl Coenzyme A + NADP+  (cytoplasm)
   Genes: TECR

99. Long-Chain-Fatty-Acid Coenzyme A Ligase, EC 6.2.1.3
   13Z-Eicosenoic Acid + ATP + CoA → 13Z-Eicosenoyl Coenzyme A + AMP + Diphosphate  (cytoplasm)
   Genes: ACSL4 or ACSBG1 or ACSL3 or ACSBG2 or SLC27A2 or ACSL1 or ACSL6 or ACSL5

100. Long-Chain-Fatty-Acid Coenzyme A Ligase, EC 6.2.1.3
   9Z-Eicosenoic Acid + ATP + CoA → 9Z-Eicosenoyl Coenzyme A + AMP + Diphosphate  (cytoplasm)
   Genes: ACSL4 or ACSBG1 or ACSL3 or ACSBG2 or SLC27A2 or ACSL1 or ACSL6 or ACSL5

101. Very-Long-Chain 3-Oxoacyl Coenzyme A Synthase, EC 2.3.1.199
   9Z-Eicosenoyl Coenzyme A + H+ + Malonyl Coenzyme A → 3-Oxo-11Cis-Docosenoyl Coenzyme A + CO2 + CoA  (cytoplasm)
   Genes: ELOVL5 or ELOVL1 or ELOVL4 or ELOVL3 or ELOVL7 or ELOVL6 or ELOVL2

102. Very-Long-Chain 3-Oxoacyl Coenzyme A Reductase, EC 1.1.1.330
   3-Oxo-11Cis-Docosenoyl Coenzyme A + H+ + NADPH → 3(S)-Hydroxy-11Cis-Docosenoyl Coenzyme A + NADP+  (cytoplasm)
   Genes: HSD17B12

103. Very-Long-Chain (3R)-3-Hydroxyacyl Coenzyme A Dehydratase, EC 4.2.1.134
   3(S)-Hydroxy-11Cis-Docosenoyl Coenzyme A → Trans,Cis-2,11-Docosadienoyl Coenzyme A + H2O  (cytoplasm)
   Genes: HACD3 or HIGD2A or HACD1 or HACD4 or HACD2

104. Very-Long-Chain Enoyl Coenzyme A Reductase, EC 1.3.1.93
   Trans,Cis-2,11-Docosadienoyl Coenzyme A + H+ + NADPH → 11Z-Docosenoyl Coenzyme A + NADP+  (cytoplasm)
   Genes: TECR or TECRL

105. Long-Chain-Fatty-Acid Coenzyme A Ligase, EC 6.2.1.3
   8Z,11Z-Eicosadienoic Acid + ATP + CoA → 8Z,11Z-Eicosadienoyl Coenzyme A + AMP + Diphosphate  (cytoplasm)
   Genes: ACSL4 or ACSBG1 or ACSL3 or ACSBG2 or SLC27A2 or ACSL1 or ACSL6 or ACSL5

106. Long-Chain-Fatty-Acid Coenzyme A Ligase, EC 6.2.1.3
   5Z,8Z,11Z-Eicosatrienoic Acid + ATP + CoA → 5Z,8Z,11Z-Eicosatrienoyl Coenzyme A + AMP + H+ + Diphosphate  (cytoplasm)
   Genes: ACSL4 or ACSBG1 or ACSL3 or ACSBG2 or SLC27A2 or ACSL1 or ACSL6 or ACSL5

107. Long-Chain-Fatty-Acid Coenzyme A Ligase, EC 6.2.1.3
   Heneicosanoic Acid + ATP + CoA → Heneicosanoyl Coenzyme A + AMP + Diphosphate  (cytoplasm)
   Genes: ACSL4 or ACSBG1 or ACSL3 or ACSBG2 or SLC27A2 or ACSL1 or ACSL6 or ACSL5

108. Long-Chain-Fatty-Acid Coenzyme A Ligase, EC 6.2.1.3
   11Z-Docosenoic Acid + ATP + CoA → 11Z-Docosenoyl Coenzyme A + AMP + Diphosphate  (cytoplasm)
   Genes: ACSL4 or ACSBG1 or ACSL3 or ACSBG2 or SLC27A2 or ACSL1 or ACSL6 or ACSL5

109. Long-Chain-Fatty-Acid Coenzyme A Ligase, EC 6.2.1.3
   Tricosanoic Acid + ATP + CoA → Tricosanoyl Coenzyme A + AMP + Diphosphate  (cytoplasm)
   Genes: ACSL4 or ACSBG1 or ACSL3 or ACSBG2 or SLC27A2 or ACSL1 or ACSL6 or ACSL5

110. Long-Chain-Fatty-Acid Coenzyme A Ligase, EC 6.2.1.3
   17Z-Hexacosenoic Acid + ATP + CoA → 17Z-Hexacosenoyl Coenzyme A + AMP + Diphosphate  (cytoplasm)
   Genes: ACSL4 or ACSBG1 or ACSL3 or ACSBG2 or SLC27A2 or ACSL1 or ACSL6 or ACSL5

111. Long-Chain-Fatty-Acid Coenzyme A Ligase, EC 6.2.1.3
   11Z,14Z,17Z-Eicosatrienoic Acid + ATP + CoA → 11Z,14Z,17Z-Eicosatrienoyl Coenzyme A + AMP + Diphosphate  (cytoplasm)
   Genes: ACSL4 or ACSBG1 or ACSL3 or ACSBG2 or SLC27A2 or ACSL1 or ACSL6 or ACSL5

112. Very-Long-Chain 3-Oxoacyl Coenzyme A Synthase, EC 2.3.1.199
   11Z,14Z,17Z-Eicosatrienoyl Coenzyme A + H+ + Malonyl Coenzyme A → 3-Oxo-Docosa-13,16,19-All-Cis-Trienoyl Coenzyme A + CO2 + CoA  (cytoplasm)
   Genes: ELOVL5 or ELOVL1 or ELOVL4 or ELOVL3 or ELOVL7 or ELOVL6 or ELOVL2

113. Very-Long-Chain 3-Oxoacyl Coenzyme A Reductase, EC 1.1.1.330
   3-Oxo-Docosa-13,16,19-All-Cis-Trienoyl Coenzyme A + H+ + NADPH → 3(S)-Hydroxy-Docosa-13,16,19-All-Cis-Trienoyl Coenzyme A + NADP+  (cytoplasm)
   Genes: HSD17B12

114. Very-Long-Chain (3R)-3-Hydroxyacyl Coenzyme A Dehydratase, EC 4.2.1.134
   3(S)-Hydroxy-Docosa-13,16,19-All-Cis-Trienoyl Coenzyme A → Trans,Cis,Cis,Cis-2,13,16,19-Docosatetraenoyl Coenzyme A + H2O  (cytoplasm)
   Genes: HACD3 or HIGD2A or HACD1 or HACD4 or HACD2

115. Very-Long-Chain Enoyl Coenzyme A Reductase, EC 1.3.1.93
   Trans,Cis,Cis,Cis-2,13,16,19-Docosatetraenoyl Coenzyme A + H+ + NADPH → 13Z,16Z,19Z-Docosatrienoyl Coenzyme A + NADP+  (cytoplasm)
   Genes: TECR or TECRL